One subsystem of 376_genome (pavan-kumar-s/community_modelling), a genome-scale metabolic model of an organism or community that the file does not name: 35 reactions and 5 genes.

- H2O + NAD => 2 H+ + AMP + Nicotinamide ribonucleotide in the cytosol. NAD+ phosphohydrolase (EC 3.6.1.23, 3.6.1.9, 3.6.1.19), encoded by NODE_1_963375_963800 or NODE_5_261420_261998.
- ATP + 2'-Deoxy-5-hydroxymethylcytidine-5'-diphosphate <=> ADP + 2'-Deoxy-5-hydroxymethylcytidine-5'-triphosphate in the cytosol. ATP:2'-deoxy-5-hydroxymethylcytidine-5'-diphosphate phosphotransferase (EC 2.7.4.6), encoded by NODE_10_151721_151263.
- ATP + UDP <=> ADP + UTP in the cytosol. ATP:UDP phosphotransferase (EC 2.7.4.6), encoded by NODE_10_151721_151263.
- H2O + UTP => 2 H+ + PPi + UMP in the cytosol. Uridine triphosphate pyrophosphohydrolase (EC 3.6.1.23, 3.6.1.9, 3.6.1.19), encoded by NODE_1_963375_963800 or NODE_5_261420_261998.
- H+ + UTP + Formate => CO2 + H2O + dUTP in the cytosol. Anaerobic Uridine desoxribonucleotide-triphosphate reductase (EC 1.1.98.6), encoded by NODE_7_54600_52231.
- H2O + dUTP => 2 H+ + PPi + dUMP in the cytosol. dUTP nucleotidohydrolase (EC 3.6.1.23, 3.6.1.9, 3.6.1.19), encoded by NODE_1_963375_963800 or NODE_5_261420_261998.
- H+ + ATP + dUMP <=> ADP + dUDP in the cytosol. ATP:dUMP phosphotransferase (EC 2.7.4.12, 2.7.4.13, 2.7.4.9), no gene assigned.
- ATP + dUDP <=> ADP + dUTP in the cytosol. ATP:dUDP phosphotransferase (EC 2.7.4.6), encoded by NODE_10_151721_151263.
- 5-10-Methylenetetrahydrofolate + dUMP => Dihydrofolate + dTMP in the cytosol. 5,10-Methylenetetrahydrofolate:dUMP C-methyltransferase (EC 2.1.1.45), encoded by NODE_7_164623_165414.
- H+ + ATP + dTMP <=> ADP + dTDP in the cytosol. ATP:dTMP phosphotransferase (EC 2.7.4.12, 2.7.4.13, 2.7.4.9), no gene assigned.
- ATP + dTDP <=> ADP + TTP in the cytosol. ATP:dTDP phosphotransferase (EC 2.7.4.6), encoded by NODE_10_151721_151263.
- 5-10-Methylenetetrahydrofolate + dUMP + FMNH2 <=> H+ + FMN + Tetrahydrofolate + dTMP in the cytosol. TMDSf (EC 2.1.1.45), encoded by NODE_7_164623_165414.
- H2O + FAD => 2 H+ + AMP + FMN in the cytosol. FAD nucleotidohydrolase (EC 3.6.1.23, 3.6.1.9, 3.6.1.19), encoded by NODE_1_963375_963800 or NODE_5_261420_261998.
- H2O + UDP-glucose => 2 H+ + UMP + Glucose-1-phosphate in the cytosol. UDP-glucose glucophosphohydrolase (EC 3.6.1.23, 3.6.1.9, 3.6.1.19), encoded by NODE_1_963375_963800 or NODE_5_261420_261998.
- ATP + GDP <=> ADP + GTP in the cytosol. ATP:GDP phosphotransferase (EC 2.7.4.6), encoded by NODE_10_151721_151263.
- ATP + NDP <=> ADP + NTP in the cytosol. ATP:nucleoside-diphosphate phosphotransferase (EC 2.7.4.6), encoded by NODE_10_151721_151263.
- H2O + GTP => 2 H+ + PPi + GMP in the cytosol. GTP diphosphohydrolase (diphosphate-forming) (EC 3.6.1.23, 3.6.1.9, 3.6.1.19), encoded by NODE_1_963375_963800 or NODE_5_261420_261998.
- H2O + 3-phosphoadenylylsulfate => 2 H+ + Adenosine 3-5-bisphosphate + Sulfate in the cytosol. 3'-phosphoadenylyl-sulfate sulfohydrolase (EC 3.6.1.23, 3.6.1.9, 3.6.1.19), encoded by NODE_1_963375_963800 or NODE_5_261420_261998.
- ATP + CDP <=> ADP + CTP in the cytosol. ATP:CDP phosphotransferase (EC 2.7.4.6), encoded by NODE_10_151721_151263.
- H+ + Formate + CTP => CO2 + H2O + dCTP in the cytosol. Anaerobic Cytosine desoxribonucleotide-triphosphate reductase (EC 1.1.98.6), encoded by NODE_7_54600_52231.
- ATP + dCDP <=> ADP + dCTP in the cytosol. ATP:dCDP phosphotransferase (EC 2.7.4.6), encoded by NODE_10_151721_151263.
- ATP + IDP <=> ADP + ITP in the cytosol. ATP:IDP phosphotransferase (EC 2.7.4.6), encoded by NODE_10_151721_151263.
- H2O + ITP => 2 H+ + PPi + IMP in the cytosol. Inosine 5'-triphosphate pyrophosphohydrolase (EC 3.6.1.23, 3.6.1.9, 3.6.1.19), encoded by NODE_1_963375_963800 or NODE_5_261420_261998.
- ATP + dADP <=> ADP + dATP in the cytosol. ATP:dADP phosphotransferase (EC 2.7.4.6), encoded by NODE_10_151721_151263.
- ATP + dGDP <=> ADP + dGTP in the cytosol. ATP:dGDP phosphotransferase (EC 2.7.4.6), encoded by NODE_10_151721_151263.
- H2O + dGTP => 2 H+ + PPi + dGMP in the cytosol. 2'-Deoxyguanosine 5'-triphosphate diphosphohydrolase (EC 3.6.1.23, 3.6.1.9, 3.6.1.19), encoded by NODE_1_963375_963800 or NODE_5_261420_261998.
- H2O + XTP => 2 H+ + PPi + XMP in the cytosol. XTP pyrophosphohydrolase (EC 3.6.1.23, 3.6.1.9, 3.6.1.19), encoded by NODE_1_963375_963800 or NODE_5_261420_261998.
- H2O + Deamido-NAD => 2 H+ + AMP + Nicotinate ribonucleotide in the cytosol. Deamino-NAD+ nucleotidohydrolase (EC 3.6.1.23, 3.6.1.9, 3.6.1.19), encoded by NODE_1_963375_963800 or NODE_5_261420_261998.
- H2O + Dephospho-CoA => 2 H+ + AMP + Phosphopantetheine in the cytosol. Dephospho-CoA nucleotidohydrolase (EC 3.6.1.23, 3.6.1.9, 3.6.1.19), encoded by NODE_1_963375_963800 or NODE_5_261420_261998.
- ATP + dIDP <=> ADP + dITP in the cytosol. ATP:dIDP phosphotransferase (EC 2.7.4.6), encoded by NODE_10_151721_151263.
- H2O + dITP => 2 H+ + PPi + dIMP in the cytosol. 2'-Deoxyinosine-5'-triphosphate pyrophosphohydrolase (EC 3.6.1.23, 3.6.1.9, 3.6.1.19), encoded by NODE_1_963375_963800 or NODE_5_261420_261998.
- H2O + Dinucleotide => 2 Mononucleotide in the cytosol. Dinucleotide nucleotidohydrolase (EC 3.6.1.23, 3.6.1.9, 3.6.1.19), encoded by NODE_1_963375_963800 or NODE_5_261420_261998.
- H2O + 6-Thioinosine-5'-triphosphate => H+ + PPi + 6-Thioinosine 5'-monophosphate in the cytosol. inosine triphosphate pyrophosphatase (EC 3.6.1.23, 3.6.1.9, 3.6.1.19), encoded by NODE_1_963375_963800 or NODE_5_261420_261998.
- H+ + ATP + Formate => CO2 + H2O + dATP in the cytosol. Anaerobic Adenosine desoxribonucleotide-triphosphate reductase (EC 1.1.98.6), encoded by NODE_7_54600_52231.
- H+ + Formate + GTP => CO2 + H2O + dGTP in the cytosol. Anaerobic Guanine desoxribonucleotide-triphosphate reductase (EC 1.1.98.6), encoded by NODE_7_54600_52231.

Subsystem: pyrimidine deoxyribonucleotides de novo biosynthesis II